One subsystem of Path2Models BMID000000140305, a genome-scale metabolic model of Prochlorococcus marinus (strain MIT 9312): 14 reactions and 19 genes.
The model assigns no subsystems; reactions are grouped by the KEGG pathway of their KEGG reaction, so a group may be only a fragment of its pathway. Arrows are two-way because the pipeline did not curate directions.

1. D-fructose-1,6-bisphosphate D-glyceraldehyde-3-phosphate-lyase (glycerone-phosphate-forming), EC 4.1.2.13
   D-fructofuranose 1,6-bisphosphate(4-) <-> D-glyceraldehyde 3-phosphate + glycerone phosphate  (intracellular)
   Genes: PMT9312_0789
   KEGG R01068, R01070

2. D-Fructose-1,6-bisphosphate 1-phosphohydrolase, EC 3.1.3.11
   H2O + D-fructofuranose 1,6-bisphosphate(4-) <-> beta-D-fructofuranose 6-phosphate(2-) + phosphate  (intracellular)
   Genes: PMT9312_0775
   KEGG R00762, R04780

3. ATP:D-fructose-6-phosphate 1-phosphotransferase, EC 2.7.1.11
   H(+) + D-fructofuranose 1,6-bisphosphate(4-) + ADP <-> ATP + beta-D-fructofuranose 6-phosphate(2-)  (intracellular)
   Genes: PMT9312_0775
   KEGG R00756, R04779

4. Acetate:CoA ligase (AMP-forming), EC 6.2.1.1
   diphosphate(3-) + AMP + acetyl-CoA(4-) <-> CoA + acetate + ATP  (intracellular)
   Genes: PMT9312_0619
   KEGG R00235

5. 3-Phospho-D-glycerate:NAD+ 2-oxidoreductase, EC 1.1.1.95
   H(+) + NADH(2-) + 3-phospho-hydroxypyruvate <-> 3-phospho-D-glycerate + NAD(+)  (intracellular)
   Genes: PMT9312_1452
   KEGG R01513

6. 2-Phospho-D-glycerate 2,3-phosphomutase, EC 5.4.2.1, 5.4.2.4
   3-phospho-D-glycerate <-> 2-phospho-D-glycerate  (intracellular)
   Genes: PMT9312_0515 or PMT9312_1527
   KEGG R01518

7. 2-phospho-D-glycerate hydro-lyase (phosphoenolpyruvate-forming), EC 4.2.1.11
   H2O + phosphoenolpyruvate <-> 2-phospho-D-glycerate  (intracellular)
   Genes: PMT9312_0210
   KEGG R00658

8. phosphate:oxaloacetate carboxy-lyase (adding phosphate;phosphoenolpyruvate-forming), EC 4.1.1.31
   H(+) + oxaloacetate + phosphate <-> CO(2) + H2O + phosphoenolpyruvate  (intracellular)
   Genes: PMT9312_1667
   KEGG R00345

9. pyruvate:ferredoxin 2-oxidoreductase (CoA-acetylating), EC 1.2.7.-, 1.2.7.1
   H(+) + CO(2) + reduced ferredoxin + acetyl-CoA(4-) <-> CoA + oxidized ferredoxin + pyruvate  (intracellular)
   Genes: PMT9312_0400 or PMT9312_0869 or PMT9312_1302 or PMT9312_1303 or PMT9312_1384 or PMT9312_1394
   KEGG R01196

10. ATP:pyruvate,water phosphotransferase, EC 2.7.9.2
   H2O + pyruvate + ATP <-> 2 H(+) + AMP + phosphoenolpyruvate + phosphate  (intracellular)
   Genes: PMT9312_0888
   KEGG R00199

11. (R)-2-phospho-3-sulfolactate phosphohydrolase, EC 3.1.3.71
   (2R)-2-O-phosphonato-3-sulfonatolactate(4-) + H2O <-> (R)-3-sulfolactate + phosphate  (intracellular)
   Genes: PMT9312_0614
   KEGG R05789

12. L-Serine:glyoxylate aminotransferase, EC 2.6.1.45
   L-serine + glyoxylate <-> glycine + 3-hydroxypyruvate  (intracellular)
   Genes: PMT9312_0881 or PMT9312_0260
   KEGG R00588

13. 5,10-Methylenetetrahydrofolate:glycine hydroxymethyltransferase, EC 2.1.2.1
   (6R)-5,10-methylenetetrahydrofolate + H2O + glycine <-> L-serine + (6S)-5,6,7,8-tetrahydrofolate  (intracellular)
   Genes: PMT9312_0260 or PMT9312_1780
   KEGG R00945

14. 5,10-methylenetetrahydromethanopterin:glycine hydroxymethyltransferase, EC 2.1.2.-, 2.1.2.1
   H2O + glycine + 5,10-methylenetetrahydromethanopterin(3-) <-> L-serine + 5,6,7,8-tetrahydromethanopterin(3-)  (intracellular)
   Genes: PMT9312_0260
   KEGG R09099

Subsystem: Methane metabolism